Metabolic pathways - Phalacrocorax carbo (great cormorant) (part 1 of 11)
KEGG pathway pcao01100
Organism: Phalacrocorax carbo (great cormorant) (Eukaryotes > Animals > Birds > other Neoaves)
The steps and any description are KEGG's general ones. This genome's genes are matched to them by orthology.
Class: Pathway map

Fatty acid biosynthesis, elongation (module M00083, complete in this genome)
Step 1: Acetyl-[acyl-carrier protein] + Malonyl-[acyl-carrier protein] <=> Acetoacetyl-[acp]. Acetyl-[acyl-carrier protein] + Malonyl-[acyl-carrier protein] <=> Acetoacetyl-[acp] + CO2 + Acyl-carrier protein (R04355, EC 2.3.1.179, 2.3.1.85). Catalysed by fatty acid synthase, animal type: FASN (104041772); 3-oxoacyl-[acyl-carrier-protein] synthase II: OXSM (104040315).
Step 2: Acetoacetyl-[acp] <=> (3R)-3-Hydroxybutanoyl-[acyl-carrier protein]. (3R)-3-Hydroxybutanoyl-[acyl-carrier protein] + NADP+ <=> Acetoacetyl-[acp] + NADPH + H+ (R04533, EC 2.3.1.85, 1.1.1.-). Catalysed by fatty acid synthase, animal type: FASN; carbonyl reductase 4 / 3-oxoacyl-[acyl-carrier protein] reductase beta subunit: CBR4 (104043627).
Step 3: (3R)-3-Hydroxybutanoyl-[acyl-carrier protein] <=> But-2-enoyl-[acyl-carrier protein]. (3R)-3-Hydroxybutanoyl-[acyl-carrier protein] <=> But-2-enoyl-[acyl-carrier protein] + H2O (R04428, EC 2.3.1.85). Catalysed by fatty acid synthase, animal type: FASN.
Step 4: But-2-enoyl-[acyl-carrier protein] <=> Butyryl-[acp]. Butyryl-[acp] + NADP+ <=> But-2-enoyl-[acyl-carrier protein] + NADPH + H+ (R04430, EC 2.3.1.85, 1.3.1.-). Catalysed by fatty acid synthase, animal type: FASN; mitochondrial enoyl-[acyl-carrier protein] reductase / trans-2-enoyl-CoA reductase: MECR (104046341).
Step 5: Butyryl-[acp] + Malonyl-[acyl-carrier protein] <=> 3-Oxohexanoyl-[acp]. Butyryl-[acp] + Malonyl-[acyl-carrier protein] <=> 3-Oxohexanoyl-[acp] + CO2 + Acyl-carrier protein (R04952, EC 2.3.1.179, 2.3.1.85). Catalysed by fatty acid synthase, animal type: FASN; 3-oxoacyl-[acyl-carrier-protein] synthase II: OXSM.
Step 6: 3-Oxohexanoyl-[acp] <=> (3R)-3-Hydroxyhexanoyl-[acyl-carrier protein]. (3R)-3-Hydroxyhexanoyl-[acyl-carrier protein] + NADP+ <=> 3-Oxohexanoyl-[acp] + NADPH + H+ (R04953, EC 2.3.1.85, 1.1.1.-). Catalysed by fatty acid synthase, animal type: FASN; carbonyl reductase 4 / 3-oxoacyl-[acyl-carrier protein] reductase beta subunit: CBR4.
Step 7: (3R)-3-Hydroxyhexanoyl-[acyl-carrier protein] <=> trans-Hex-2-enoyl-[acp]. (3R)-3-Hydroxyhexanoyl-[acyl-carrier protein] <=> trans-Hex-2-enoyl-[acp] + H2O (R04954, EC 2.3.1.85). Catalysed by fatty acid synthase, animal type: FASN.
Step 8: trans-Hex-2-enoyl-[acp] <=> Hexanoyl-[acp]. Hexanoyl-[acp] + NADP+ <=> trans-Hex-2-enoyl-[acp] + NADPH + H+ (R04956, EC 2.3.1.85, 1.3.1.-). Catalysed by fatty acid synthase, animal type: FASN; mitochondrial enoyl-[acyl-carrier protein] reductase / trans-2-enoyl-CoA reductase: MECR.
Step 9: Hexanoyl-[acp] + Malonyl-[acyl-carrier protein] <=> 3-Oxooctanoyl-[acp]. Hexanoyl-[acp] + Malonyl-[acyl-carrier protein] <=> 3-Oxooctanoyl-[acp] + CO2 + Acyl-carrier protein (R04957, EC 2.3.1.179, 2.3.1.85). Catalysed by fatty acid synthase, animal type: FASN; 3-oxoacyl-[acyl-carrier-protein] synthase II: OXSM.
Step 10: 3-Oxooctanoyl-[acp] <=> (3R)-3-Hydroxyoctanoyl-[acyl-carrier protein]. (3R)-3-Hydroxyoctanoyl-[acyl-carrier protein] + NADP+ <=> 3-Oxooctanoyl-[acp] + NADPH + H+ (R04536, EC 2.3.1.85, 1.1.1.-). Catalysed by fatty acid synthase, animal type: FASN; carbonyl reductase 4 / 3-oxoacyl-[acyl-carrier protein] reductase beta subunit: CBR4.
Step 11: (3R)-3-Hydroxyoctanoyl-[acyl-carrier protein] <=> trans-Oct-2-enoyl-[acp]. (3R)-3-Hydroxyoctanoyl-[acyl-carrier protein] <=> trans-Oct-2-enoyl-[acp] + H2O (R04537, EC 2.3.1.85). Catalysed by fatty acid synthase, animal type: FASN.
Step 12: trans-Oct-2-enoyl-[acp] <=> Octanoyl-[acp]. Octanoyl-[acp] + NADP+ <=> trans-Oct-2-enoyl-[acp] + NADPH + H+ (R04959, EC 2.3.1.85, 1.3.1.-). Catalysed by fatty acid synthase, animal type: FASN; mitochondrial enoyl-[acyl-carrier protein] reductase / trans-2-enoyl-CoA reductase: MECR.
Step 13: Octanoyl-[acp] + Malonyl-[acyl-carrier protein] <=> 3-Oxodecanoyl-[acp]. Octanoyl-[acp] + Malonyl-[acyl-carrier protein] <=> 3-Oxodecanoyl-[acp] + CO2 + Acyl-carrier protein (R04960, EC 2.3.1.179, 2.3.1.85). Catalysed by fatty acid synthase, animal type: FASN; 3-oxoacyl-[acyl-carrier-protein] synthase II: OXSM.
Step 14: 3-Oxodecanoyl-[acp] <=> (3R)-3-Hydroxydecanoyl-[acyl-carrier protein]. (3R)-3-Hydroxydecanoyl-[acyl-carrier protein] + NADP+ <=> 3-Oxodecanoyl-[acp] + NADPH (R04534, EC 2.3.1.85, 1.1.1.-). Catalysed by fatty acid synthase, animal type: FASN; carbonyl reductase 4 / 3-oxoacyl-[acyl-carrier protein] reductase beta subunit: CBR4.
Step 15: (3R)-3-Hydroxydecanoyl-[acyl-carrier protein] <=> trans-Dec-2-enoyl-[acp]. (3R)-3-Hydroxydecanoyl-[acyl-carrier protein] <=> trans-Dec-2-enoyl-[acp] + H2O (R04535, EC 2.3.1.85). Catalysed by fatty acid synthase, animal type: FASN.
Step 16: trans-Dec-2-enoyl-[acp] <=> Decanoyl-[acp]. Decanoyl-[acp] + NADP+ <=> trans-Dec-2-enoyl-[acp] + NADPH + H+ (R04962, EC 2.3.1.85, 1.3.1.-). Catalysed by fatty acid synthase, animal type: FASN; mitochondrial enoyl-[acyl-carrier protein] reductase / trans-2-enoyl-CoA reductase: MECR.
Step 17: Decanoyl-[acp] + Malonyl-[acyl-carrier protein] <=> 3-Oxododecanoyl-[acp]. Decanoyl-[acp] + Malonyl-[acyl-carrier protein] <=> 3-Oxododecanoyl-[acp] + CO2 + Acyl-carrier protein (R04963, EC 2.3.1.179, 2.3.1.85). Catalysed by fatty acid synthase, animal type: FASN; 3-oxoacyl-[acyl-carrier-protein] synthase II: OXSM.
Step 18: 3-Oxododecanoyl-[acp] <=> (3R)-3-Hydroxydodecanoyl-[acyl-carrier protein]. (3R)-3-Hydroxydodecanoyl-[acyl-carrier protein] + NADP+ <=> 3-Oxododecanoyl-[acp] + NADPH + H+ (R04964, EC 2.3.1.85, 1.1.1.-). Catalysed by fatty acid synthase, animal type: FASN; carbonyl reductase 4 / 3-oxoacyl-[acyl-carrier protein] reductase beta subunit: CBR4.
Step 19: (3R)-3-Hydroxydodecanoyl-[acyl-carrier protein] <=> trans-Dodec-2-enoyl-[acp]. (3R)-3-Hydroxydodecanoyl-[acyl-carrier protein] <=> trans-Dodec-2-enoyl-[acp] + H2O (R04965, EC 2.3.1.85). Catalysed by fatty acid synthase, animal type: FASN.
Step 20: trans-Dodec-2-enoyl-[acp] <=> Dodecanoyl-[acyl-carrier protein]. Dodecanoyl-[acyl-carrier protein] + NADP+ <=> trans-Dodec-2-enoyl-[acp] + NADPH + H+ (R04725, EC 2.3.1.85, 1.3.1.-). Catalysed by fatty acid synthase, animal type: FASN; mitochondrial enoyl-[acyl-carrier protein] reductase / trans-2-enoyl-CoA reductase: MECR.
Step 21: Dodecanoyl-[acyl-carrier protein] + Malonyl-[acyl-carrier protein] <=> 3-Oxotetradecanoyl-[acp]. Dodecanoyl-[acyl-carrier protein] + Malonyl-[acyl-carrier protein] <=> 3-Oxotetradecanoyl-[acp] + CO2 + Acyl-carrier protein (R04726, EC 2.3.1.179, 2.3.1.85). Catalysed by fatty acid synthase, animal type: FASN; 3-oxoacyl-[acyl-carrier-protein] synthase II: OXSM.
Step 22: 3-Oxotetradecanoyl-[acp] <=> (3R)-3-Hydroxytetradecanoyl-[acyl-carrier protein]. (3R)-3-Hydroxytetradecanoyl-[acyl-carrier protein] + NADP+ <=> 3-Oxotetradecanoyl-[acp] + NADPH + H+ (R04566, EC 2.3.1.85, 1.1.1.-). Catalysed by fatty acid synthase, animal type: FASN; carbonyl reductase 4 / 3-oxoacyl-[acyl-carrier protein] reductase beta subunit: CBR4.
Step 23: (3R)-3-Hydroxytetradecanoyl-[acyl-carrier protein] <=> trans-Tetradec-2-enoyl-[acp]. (3R)-3-Hydroxytetradecanoyl-[acyl-carrier protein] <=> trans-Tetradec-2-enoyl-[acp] + H2O (R04568, EC 2.3.1.85). Catalysed by fatty acid synthase, animal type: FASN.
Step 24: trans-Tetradec-2-enoyl-[acp] <=> Tetradecanoyl-[acp]. Tetradecanoyl-[acp] + NADP+ <=> trans-Tetradec-2-enoyl-[acp] + NADPH + H+ (R04967, EC 2.3.1.85, 1.3.1.-). Catalysed by fatty acid synthase, animal type: FASN; mitochondrial enoyl-[acyl-carrier protein] reductase / trans-2-enoyl-CoA reductase: MECR.
Step 25: Tetradecanoyl-[acp] + Malonyl-[acyl-carrier protein] <=> 3-Oxohexadecanoyl-[acp]. Tetradecanoyl-[acp] + Malonyl-[acyl-carrier protein] <=> 3-Oxohexadecanoyl-[acp] + CO2 + Acyl-carrier protein (R04968, EC 2.3.1.179, 2.3.1.85). Catalysed by fatty acid synthase, animal type: FASN; 3-oxoacyl-[acyl-carrier-protein] synthase II: OXSM.
Step 26: 3-Oxohexadecanoyl-[acp] <=> (3R)-3-Hydroxypalmitoyl-[acyl-carrier protein]. (3R)-3-Hydroxypalmitoyl-[acyl-carrier protein] + NADP+ <=> 3-Oxohexadecanoyl-[acp] + NADPH + H+ (R04543, EC 2.3.1.85, 1.1.1.-). Catalysed by fatty acid synthase, animal type: FASN; carbonyl reductase 4 / 3-oxoacyl-[acyl-carrier protein] reductase beta subunit: CBR4.
Step 27: (3R)-3-Hydroxypalmitoyl-[acyl-carrier protein] <=> trans-Hexadec-2-enoyl-[acp]. (3R)-3-Hydroxypalmitoyl-[acyl-carrier protein] <=> trans-Hexadec-2-enoyl-[acp] + H2O (R04544, EC 2.3.1.85). Catalysed by fatty acid synthase, animal type: FASN.
Step 28: trans-Hexadec-2-enoyl-[acp] <=> Hexadecanoyl-[acp]. Hexadecanoyl-[acp] + NADP+ <=> trans-Hexadec-2-enoyl-[acp] + NADPH + H+ (R04970, EC 2.3.1.85, 1.3.1.-). Catalysed by fatty acid synthase, animal type: FASN; mitochondrial enoyl-[acyl-carrier protein] reductase / trans-2-enoyl-CoA reductase: MECR.

beta-Oxidation (module M00087, complete in this genome)
Step 1: Palmitoyl-CoA <=> trans-Hexadec-2-enoyl-CoA. Palmitoyl-CoA + FAD <=> trans-Hexadec-2-enoyl-CoA + FADH2 (R01279, EC 1.3.3.6, 1.3.8.7, 1.3.8.8). Catalysed by acyl-CoA oxidase: ACOX3 (104046500), ACOX1 (104049715); acyl-CoA dehydrogenase: ACADM (104042294); long-chain-acyl-CoA dehydrogenase: ACADL (104043513).
Step 2: trans-Hexadec-2-enoyl-CoA <=> (S)-3-Hydroxyhexadecanoyl-CoA. (S)-3-Hydroxyhexadecanoyl-CoA <=> trans-Hexadec-2-enoyl-CoA + H2O (R04738, EC 4.2.1.17). Catalysed by enoyl-CoA hydratase / 3-hydroxyacyl-CoA dehydrogenase / 3,2-trans-enoyl-CoA isomerase: EHHADH (104052498); enoyl-CoA hydratase / long-chain 3-hydroxyacyl-CoA dehydrogenase: HADHA (104039497).
Step 3: (S)-3-Hydroxyhexadecanoyl-CoA <=> 3-Oxopalmitoyl-CoA. (S)-3-Hydroxyhexadecanoyl-CoA + NAD+ <=> 3-Oxopalmitoyl-CoA + NADH + H+ (R04737, EC 1.1.1.211, 1.1.1.35). Catalysed by 3-hydroxyacyl-CoA dehydrogenase: HADH (104042543); enoyl-CoA hydratase / 3-hydroxyacyl-CoA dehydrogenase / 3,2-trans-enoyl-CoA isomerase: EHHADH; enoyl-CoA hydratase / long-chain 3-hydroxyacyl-CoA dehydrogenase: HADHA.
Step 4: 3-Oxopalmitoyl-CoA <=> Tetradecanoyl-CoA + Acetyl-CoA. Tetradecanoyl-CoA + Acetyl-CoA <=> CoA + 3-Oxopalmitoyl-CoA (R03991, EC 2.3.1.16). Catalysed by acetyl-CoA acyltransferase 2: ACAA2 (104041008); acetyl-CoA acyltransferase: HADHB (104050099); acetyl-CoA acyltransferase 1: ACAA1 (104046689).
Step 5: Tetradecanoyl-CoA <=> trans-Tetradec-2-enoyl-CoA. Tetradecanoyl-CoA + FAD <=> trans-Tetradec-2-enoyl-CoA + FADH2 (R03990, EC 1.3.3.6, 1.3.8.7, 1.3.8.8). Catalysed by acyl-CoA oxidase: ACOX3, ACOX1; acyl-CoA dehydrogenase: ACADM; long-chain-acyl-CoA dehydrogenase: ACADL.
Step 6: trans-Tetradec-2-enoyl-CoA <=> (S)-3-Hydroxytetradecanoyl-CoA. (S)-3-Hydroxytetradecanoyl-CoA <=> trans-Tetradec-2-enoyl-CoA + H2O (R04740, EC 4.2.1.17). Catalysed by enoyl-CoA hydratase / 3-hydroxyacyl-CoA dehydrogenase / 3,2-trans-enoyl-CoA isomerase: EHHADH; enoyl-CoA hydratase / long-chain 3-hydroxyacyl-CoA dehydrogenase: HADHA.
Step 7: (S)-3-Hydroxytetradecanoyl-CoA <=> 3-Oxotetradecanoyl-CoA. (S)-3-Hydroxytetradecanoyl-CoA + NAD+ <=> 3-Oxotetradecanoyl-CoA + NADH (R04739, EC 1.1.1.211, 1.1.1.35). Catalysed by 3-hydroxyacyl-CoA dehydrogenase: HADH; enoyl-CoA hydratase / 3-hydroxyacyl-CoA dehydrogenase / 3,2-trans-enoyl-CoA isomerase: EHHADH; enoyl-CoA hydratase / long-chain 3-hydroxyacyl-CoA dehydrogenase: HADHA.
Step 8: 3-Oxotetradecanoyl-CoA <=> Lauroyl-CoA + Acetyl-CoA. Lauroyl-CoA + Acetyl-CoA <=> CoA + 3-Oxotetradecanoyl-CoA (R03858, EC 2.3.1.16). Catalysed by acetyl-CoA acyltransferase 2: ACAA2; acetyl-CoA acyltransferase: HADHB; acetyl-CoA acyltransferase 1: ACAA1.
Step 9: Lauroyl-CoA <=> 2-trans-Dodecenoyl-CoA. Lauroyl-CoA + FAD <=> 2-trans-Dodecenoyl-CoA + FADH2 (R03857, EC 1.3.3.6, 1.3.8.7, 1.3.8.8). Catalysed by acyl-CoA oxidase: ACOX3, ACOX1; acyl-CoA dehydrogenase: ACADM; long-chain-acyl-CoA dehydrogenase: ACADL.
Step 10: 2-trans-Dodecenoyl-CoA <=> (S)-3-Hydroxydodecanoyl-CoA. (S)-3-Hydroxydodecanoyl-CoA <=> 2-trans-Dodecenoyl-CoA + H2O (R04170, EC 4.2.1.17). Catalysed by enoyl-CoA hydratase / 3-hydroxyacyl-CoA dehydrogenase / 3,2-trans-enoyl-CoA isomerase: EHHADH; enoyl-CoA hydratase / long-chain 3-hydroxyacyl-CoA dehydrogenase: HADHA.
Step 11: (S)-3-Hydroxydodecanoyl-CoA <=> 3-Oxododecanoyl-CoA. (S)-3-Hydroxydodecanoyl-CoA + NAD+ <=> 3-Oxododecanoyl-CoA + NADH + H+ (R04741, EC 1.1.1.211, 1.1.1.35). Catalysed by 3-hydroxyacyl-CoA dehydrogenase: HADH; enoyl-CoA hydratase / 3-hydroxyacyl-CoA dehydrogenase / 3,2-trans-enoyl-CoA isomerase: EHHADH; enoyl-CoA hydratase / long-chain 3-hydroxyacyl-CoA dehydrogenase: HADHA.
Step 12: 3-Oxododecanoyl-CoA <=> Decanoyl-CoA + Acetyl-CoA. Decanoyl-CoA + Acetyl-CoA <=> CoA + 3-Oxododecanoyl-CoA (R04742, EC 2.3.1.16). Catalysed by acetyl-CoA acyltransferase 2: ACAA2; acetyl-CoA acyltransferase: HADHB; acetyl-CoA acyltransferase 1: ACAA1.
Step 13: Decanoyl-CoA <=> trans-Dec-2-enoyl-CoA. Decanoyl-CoA + FAD <=> trans-Dec-2-enoyl-CoA + FADH2 (R04754, EC 1.3.3.6, 1.3.8.7, 1.3.8.8). Catalysed by acyl-CoA oxidase: ACOX3, ACOX1; acyl-CoA dehydrogenase: ACADM; long-chain-acyl-CoA dehydrogenase: ACADL.
Step 14: trans-Dec-2-enoyl-CoA <=> (S)-Hydroxydecanoyl-CoA. (S)-Hydroxydecanoyl-CoA <=> trans-Dec-2-enoyl-CoA + H2O (R04744, EC 4.2.1.17). Catalysed by enoyl-CoA hydratase / 3-hydroxyacyl-CoA dehydrogenase / 3,2-trans-enoyl-CoA isomerase: EHHADH; enoyl-CoA hydratase / long-chain 3-hydroxyacyl-CoA dehydrogenase: HADHA.
Step 15: (S)-Hydroxydecanoyl-CoA <=> 3-Oxodecanoyl-CoA. (S)-Hydroxydecanoyl-CoA + NAD+ <=> 3-Oxodecanoyl-CoA + NADH + H+ (R04743, EC 1.1.1.211, 1.1.1.35). Catalysed by 3-hydroxyacyl-CoA dehydrogenase: HADH; enoyl-CoA hydratase / 3-hydroxyacyl-CoA dehydrogenase / 3,2-trans-enoyl-CoA isomerase: EHHADH; enoyl-CoA hydratase / long-chain 3-hydroxyacyl-CoA dehydrogenase: HADHA.
Step 16: 3-Oxodecanoyl-CoA <=> Octanoyl-CoA + Acetyl-CoA. Octanoyl-CoA + Acetyl-CoA <=> CoA + 3-Oxodecanoyl-CoA (R03778, EC 2.3.1.16). Catalysed by acetyl-CoA acyltransferase 2: ACAA2; acetyl-CoA acyltransferase: HADHB; acetyl-CoA acyltransferase 1: ACAA1.
Step 17: Octanoyl-CoA <=> trans-Oct-2-enoyl-CoA. Octanoyl-CoA + FAD <=> trans-Oct-2-enoyl-CoA + FADH2 (R03777, EC 1.3.3.6, 1.3.8.7, 1.3.8.8). Catalysed by acyl-CoA oxidase: ACOX3, ACOX1; acyl-CoA dehydrogenase: ACADM; long-chain-acyl-CoA dehydrogenase: ACADL.
Step 18: trans-Oct-2-enoyl-CoA <=> (S)-3-Hydroxyoctanoyl-CoA. (S)-3-Hydroxyoctanoyl-CoA <=> trans-Oct-2-enoyl-CoA + H2O (R04746, EC 4.2.1.17). Catalysed by enoyl-CoA hydratase / 3-hydroxyacyl-CoA dehydrogenase / 3,2-trans-enoyl-CoA isomerase: EHHADH; enoyl-CoA hydratase / long-chain 3-hydroxyacyl-CoA dehydrogenase: HADHA.
Step 19: (S)-3-Hydroxyoctanoyl-CoA <=> 3-Oxooctanoyl-CoA. (S)-3-Hydroxyoctanoyl-CoA + NAD+ <=> 3-Oxooctanoyl-CoA + NADH + H+ (R04745, EC 1.1.1.211, 1.1.1.35). Catalysed by 3-hydroxyacyl-CoA dehydrogenase: HADH; enoyl-CoA hydratase / 3-hydroxyacyl-CoA dehydrogenase / 3,2-trans-enoyl-CoA isomerase: EHHADH; enoyl-CoA hydratase / long-chain 3-hydroxyacyl-CoA dehydrogenase: HADHA.
Step 20: 3-Oxooctanoyl-CoA <=> Hexanoyl-CoA + Acetyl-CoA. Hexanoyl-CoA + Acetyl-CoA <=> CoA + 3-Oxooctanoyl-CoA (R04747, EC 2.3.1.16). Catalysed by acetyl-CoA acyltransferase 2: ACAA2; acetyl-CoA acyltransferase: HADHB; acetyl-CoA acyltransferase 1: ACAA1.
Step 21: Hexanoyl-CoA <=> trans-Hex-2-enoyl-CoA. Hexanoyl-CoA + FAD <=> trans-Hex-2-enoyl-CoA + FADH2 (R04751, EC 1.3.3.6, 1.3.8.1, 1.3.8.5, 1.3.8.7, 1.3.8.8). Catalysed by acyl-CoA oxidase: ACOX3, ACOX1; butyryl-CoA dehydrogenase: ACADS (104049567); acyl-CoA dehydrogenase: ACADM; long-chain-acyl-CoA dehydrogenase: ACADL; short-chain 2-methylacyl-CoA dehydrogenase: ACADSB (104047067).
Step 22: trans-Hex-2-enoyl-CoA <=> (S)-Hydroxyhexanoyl-CoA. (S)-Hydroxyhexanoyl-CoA <=> trans-Hex-2-enoyl-CoA + H2O (R04749, EC 4.2.1.17). Catalysed by enoyl-CoA hydratase / 3-hydroxyacyl-CoA dehydrogenase / 3,2-trans-enoyl-CoA isomerase: EHHADH; enoyl-CoA hydratase / long-chain 3-hydroxyacyl-CoA dehydrogenase: HADHA.
Step 23: (S)-Hydroxyhexanoyl-CoA <=> 3-Oxohexanoyl-CoA. (S)-Hydroxyhexanoyl-CoA + NAD+ <=> 3-Oxohexanoyl-CoA + NADH + H+ (R04748, EC 1.1.1.211, 1.1.1.35). Catalysed by 3-hydroxyacyl-CoA dehydrogenase: HADH; enoyl-CoA hydratase / 3-hydroxyacyl-CoA dehydrogenase / 3,2-trans-enoyl-CoA isomerase: EHHADH; enoyl-CoA hydratase / long-chain 3-hydroxyacyl-CoA dehydrogenase: HADHA.
Step 24: 3-Oxohexanoyl-CoA <=> Butanoyl-CoA + Acetyl-CoA. Acetyl-CoA + Butanoyl-CoA <=> CoA + 3-Oxohexanoyl-CoA (R01177, EC 2.3.1.16, 2.3.1.9). Catalysed by acetyl-CoA C-acetyltransferase: ACAT1 (104039647), ACAT2 (104047130); acetyl-CoA acyltransferase 2: ACAA2; acetyl-CoA acyltransferase: HADHB; acetyl-CoA acyltransferase 1: ACAA1.
Step 25: Butanoyl-CoA <=> Crotonoyl-CoA. Butanoyl-CoA + FAD <=> FADH2 + Crotonoyl-CoA (R01175, EC 1.3.3.6, 1.3.8.1, 1.3.8.7). Catalysed by acyl-CoA oxidase: ACOX3, ACOX1; butyryl-CoA dehydrogenase: ACADS; acyl-CoA dehydrogenase: ACADM; short-chain 2-methylacyl-CoA dehydrogenase: ACADSB.
Step 26: Crotonoyl-CoA <=> (S)-3-Hydroxybutanoyl-CoA. (S)-3-Hydroxybutanoyl-CoA <=> Crotonoyl-CoA + H2O (R03026, EC 4.2.1.17). Catalysed by enoyl-CoA hydratase / 3-hydroxyacyl-CoA dehydrogenase / 3,2-trans-enoyl-CoA isomerase: EHHADH; enoyl-CoA hydratase / long-chain 3-hydroxyacyl-CoA dehydrogenase: HADHA.
Step 27: (S)-3-Hydroxybutanoyl-CoA <=> Acetoacetyl-CoA. (S)-3-Hydroxybutanoyl-CoA + NAD+ <=> Acetoacetyl-CoA + NADH + H+ (R01975, EC 1.1.1.35). Catalysed by 3-hydroxyacyl-CoA dehydrogenase: HADH; enoyl-CoA hydratase / 3-hydroxyacyl-CoA dehydrogenase / 3,2-trans-enoyl-CoA isomerase: EHHADH.
Step 28: Acetoacetyl-CoA <=> Acetyl-CoA. 2 Acetyl-CoA <=> CoA + Acetoacetyl-CoA (R00238, EC 2.3.1.16, 2.3.1.9). Catalysed by acetyl-CoA C-acetyltransferase: ACAT1, ACAT2; acetyl-CoA acyltransferase 2: ACAA2; acetyl-CoA acyltransferase: HADHB; acetyl-CoA acyltransferase 1: ACAA1.

Fatty acid elongation in mitochondria (module M00085, complete in this genome)
Step 1: Acyl-CoA + Acetyl-CoA => 3-Oxoacyl-CoA. Acyl-CoA + Acetyl-CoA <=> CoA + 3-Oxoacyl-CoA (R00391, EC 2.3.1.16). Catalysed by acetyl-CoA acyltransferase 2: ACAA2; acetyl-CoA acyltransferase: HADHB.
Step 2: 3-Oxoacyl-CoA => (3S)-3-Hydroxyacyl-CoA. (3S)-3-Hydroxyacyl-CoA + NAD+ <=> 3-Oxoacyl-CoA + NADH + H+ (R01778, EC 1.1.1.211, 1.1.1.35). Catalysed by 3-hydroxyacyl-CoA dehydrogenase: HADH; enoyl-CoA hydratase / long-chain 3-hydroxyacyl-CoA dehydrogenase: HADHA.
Step 3: (3S)-3-Hydroxyacyl-CoA => trans-2,3-Dehydroacyl-CoA. (3S)-3-Hydroxyacyl-CoA <=> trans-2,3-Dehydroacyl-CoA + H2O (R02685, EC 4.2.1.17). Catalysed by enoyl-CoA hydratase / long-chain 3-hydroxyacyl-CoA dehydrogenase: HADHA.
Step 4: trans-2,3-Dehydroacyl-CoA => Acyl-CoA. Acyl-CoA + NADP+ <=> trans-2,3-Dehydroacyl-CoA + NADPH + H+ (R07162, EC 1.3.1.38). Catalysed by mitochondrial enoyl-[acyl-carrier protein] reductase / trans-2-enoyl-CoA reductase: MECR.
Step 5: From the substrate of step 1: Butanoyl-CoA + Acetyl-CoA <=> 3-Oxohexanoyl-CoA. Reaction R01177 (ACAT1, ACAT2, ACAA2, HADHB, ACAA1), as in step 24 of module M00087.
Step 6: 3-Oxohexanoyl-CoA <=> (S)-Hydroxyhexanoyl-CoA. Reaction R04748 (HADH, EHHADH, HADHA), as in step 23 of module M00087.
Step 7: (S)-Hydroxyhexanoyl-CoA <=> trans-Hex-2-enoyl-CoA. Reaction R04749 (EHHADH, HADHA), as in step 22 of module M00087.
Step 8: trans-Hex-2-enoyl-CoA <=> Hexanoyl-CoA. trans-Hex-2-enoyl-CoA + NADPH + H+ <=> Hexanoyl-CoA + NADP+ (R06985, EC 1.3.1.38). Catalysed by mitochondrial enoyl-[acyl-carrier protein] reductase / trans-2-enoyl-CoA reductase: MECR.
Step 9: Hexanoyl-CoA + Acetyl-CoA <=> 3-Oxooctanoyl-CoA. Reaction R04747 (ACAA2, HADHB, ACAA1), as in step 20 of module M00087.
Step 10: 3-Oxooctanoyl-CoA <=> (S)-3-Hydroxyoctanoyl-CoA. Reaction R04745 (HADH, EHHADH, HADHA), as in step 19 of module M00087.
Step 11: (S)-3-Hydroxyoctanoyl-CoA <=> trans-Oct-2-enoyl-CoA. Reaction R04746 (EHHADH, HADHA), as in step 18 of module M00087.
Step 12: trans-Oct-2-enoyl-CoA <=> Octanoyl-CoA. Octanoyl-CoA + NADP+ <=> trans-Oct-2-enoyl-CoA + NADPH + H+ (R03776, EC 1.3.1.38). Catalysed by mitochondrial enoyl-[acyl-carrier protein] reductase / trans-2-enoyl-CoA reductase: MECR.
Step 13: Octanoyl-CoA + Acetyl-CoA <=> 3-Oxodecanoyl-CoA. Reaction R03778 (ACAA2, HADHB, ACAA1), as in step 16 of module M00087.
Step 14: 3-Oxodecanoyl-CoA <=> (S)-Hydroxydecanoyl-CoA. Reaction R04743 (HADH, EHHADH, HADHA), as in step 15 of module M00087.
Step 15: (S)-Hydroxydecanoyl-CoA <=> trans-Dec-2-enoyl-CoA. Reaction R04744 (EHHADH, HADHA), as in step 14 of module M00087.
Step 16: trans-Dec-2-enoyl-CoA <=> Decanoyl-CoA. Decanoyl-CoA + NADP+ <=> trans-Dec-2-enoyl-CoA + NADPH + H+ (R04753, EC 1.3.1.38). Catalysed by mitochondrial enoyl-[acyl-carrier protein] reductase / trans-2-enoyl-CoA reductase: MECR.
Step 17: Decanoyl-CoA + Acetyl-CoA <=> 3-Oxododecanoyl-CoA. Reaction R04742 (ACAA2, HADHB, ACAA1), as in step 12 of module M00087.
Step 18: 3-Oxododecanoyl-CoA <=> (S)-3-Hydroxydodecanoyl-CoA. Reaction R04741 (HADH, EHHADH, HADHA), as in step 11 of module M00087.
Step 19: (S)-3-Hydroxydodecanoyl-CoA <=> 2-trans-Dodecenoyl-CoA. Reaction R04170 (EHHADH, HADHA), as in step 10 of module M00087.
Step 20: 2-trans-Dodecenoyl-CoA <=> Lauroyl-CoA. Lauroyl-CoA + NADP+ <=> 2-trans-Dodecenoyl-CoA + NADPH + H+ (R03856, EC 1.3.1.38). Catalysed by mitochondrial enoyl-[acyl-carrier protein] reductase / trans-2-enoyl-CoA reductase: MECR.
Step 21: Lauroyl-CoA + Acetyl-CoA <=> 3-Oxotetradecanoyl-CoA. Reaction R03858 (ACAA2, HADHB, ACAA1), as in step 8 of module M00087.
Step 22: 3-Oxotetradecanoyl-CoA <=> (S)-3-Hydroxytetradecanoyl-CoA. Reaction R04739 (HADH, EHHADH, HADHA), as in step 7 of module M00087.
Step 23: (S)-3-Hydroxytetradecanoyl-CoA <=> trans-Tetradec-2-enoyl-CoA. Reaction R04740 (EHHADH, HADHA), as in step 6 of module M00087.
Step 24: trans-Tetradec-2-enoyl-CoA <=> Tetradecanoyl-CoA. Tetradecanoyl-CoA + NADP+ <=> trans-Tetradec-2-enoyl-CoA + NADPH + H+ (R03989, EC 1.3.1.38). Catalysed by mitochondrial enoyl-[acyl-carrier protein] reductase / trans-2-enoyl-CoA reductase: MECR.
Step 25: Tetradecanoyl-CoA + Acetyl-CoA <=> 3-Oxopalmitoyl-CoA. Reaction R03991 (ACAA2, HADHB, ACAA1), as in step 4 of module M00087.
Step 26: 3-Oxopalmitoyl-CoA <=> (S)-3-Hydroxyhexadecanoyl-CoA. Reaction R04737 (HADH, EHHADH, HADHA), as in step 3 of module M00087.
Step 27: (S)-3-Hydroxyhexadecanoyl-CoA <=> trans-Hexadec-2-enoyl-CoA. Reaction R04738 (EHHADH, HADHA), as in step 2 of module M00087.
Step 28: trans-Hexadec-2-enoyl-CoA <=> Palmitoyl-CoA. Palmitoyl-CoA + NADP+ <=> trans-Hexadec-2-enoyl-CoA + NADPH + H+ (R01278, EC 1.3.1.38). Catalysed by mitochondrial enoyl-[acyl-carrier protein] reductase / trans-2-enoyl-CoA reductase: MECR.

Pentose phosphate pathway (Pentose phosphate cycle) (module M00004, complete in this genome)
Step 1: beta-D-Glucose 6-phosphate <=> D-Glucono-1,5-lactone 6-phosphate. beta-D-Glucose 6-phosphate + NADP+ <=> D-Glucono-1,5-lactone 6-phosphate + NADPH + H+ (R02736, EC 1.1.1.363, 1.1.1.49). Catalysed by hexose-6-phosphate dehydrogenase: H6PD (104048139).
Step 2: D-Glucono-1,5-lactone 6-phosphate <=> 6-Phospho-D-gluconate. D-Glucono-1,5-lactone 6-phosphate + H2O <=> 6-Phospho-D-gluconate (R02035, EC 3.1.1.31). Catalysed by hexose-6-phosphate dehydrogenase: H6PD.
Step 3: 6-Phospho-D-gluconate <=> D-Ribulose 5-phosphate. 6-Phospho-D-gluconate + NADP+ <=> D-Ribulose 5-phosphate + CO2 + NADPH + H+ (R01528, EC 1.1.1.44). Catalysed by 6-phosphogluconate dehydrogenase: PGD (104049329). Alternatively: 6-Phospho-D-gluconate + NAD+ <=> D-Ribulose 5-phosphate + CO2 + NADH + H+ (R10221, EC 1.1.1.343). Catalysed by 6-phosphogluconate dehydrogenase: PGD.
Step 4: D-Ribulose 5-phosphate <=> D-Xylulose 5-phosphate (R01529, EC 5.1.3.1). Catalysed by ribulose-phosphate 3-epimerase: RPE (104043189).
Step 5: From the product of step 3: D-Ribulose 5-phosphate <=> D-Ribose 5-phosphate. D-Ribose 5-phosphate <=> D-Ribulose 5-phosphate (R01056, EC 5.3.1.6). Catalysed by ribose 5-phosphate isomerase A: RPIA (104047289).
Step 6: D-Ribose 5-phosphate + D-Xylulose 5-phosphate <=> Sedoheptulose 7-phosphate + D-Glyceraldehyde 3-phosphate. Sedoheptulose 7-phosphate + D-Glyceraldehyde 3-phosphate <=> D-Ribose 5-phosphate + D-Xylulose 5-phosphate (R01641, EC 2.2.1.1). Catalysed by transketolase: TKT (104042868).
Step 7: Sedoheptulose 7-phosphate + D-Glyceraldehyde 3-phosphate <=> D-Erythrose 4-phosphate + D-Fructose 6-phosphate (R08575, EC 2.2.1.2). Catalysed by transaldolase: TALDO1 (104046349).
Step 8: D-Erythrose 4-phosphate + D-Xylulose 5-phosphate <=> D-Fructose 6-phosphate + D-Glyceraldehyde 3-phosphate. D-Fructose 6-phosphate + D-Glyceraldehyde 3-phosphate <=> D-Erythrose 4-phosphate + D-Xylulose 5-phosphate (R01067, EC 2.2.1.1). Catalysed by transketolase: TKT.
Step 9: D-Fructose 6-phosphate <=> alpha-D-Glucose 6-phosphate. alpha-D-Glucose 6-phosphate <=> D-Fructose 6-phosphate (R13199, EC 5.3.1.9). Catalysed by glucose-6-phosphate isomerase: GPI (104039715).
Step 10: alpha-D-Glucose 6-phosphate <=> beta-D-Glucose 6-phosphate (R02739, EC 5.3.1.9). Catalysed by glucose-6-phosphate isomerase: GPI.

Glycolysis (Embden-Meyerhof pathway), glucose => pyruvate (module M00001, complete in this genome)
Step 1: alpha-D-Glucose <=> alpha-D-Glucose 6-phosphate. ATP + alpha-D-Glucose <=> ADP + alpha-D-Glucose 6-phosphate (R01786, EC 2.7.1.1). Catalysed by hexokinase: HK1 (104042146), 104046345, HKDC1 (104049902). Alternatively: alpha-D-Glucose + ADP <=> alpha-D-Glucose 6-phosphate + AMP (R09085, EC 2.7.1.147). Catalysed by ADP-dependent glucokinase: ADPGK (104046430).
Step 2: alpha-D-Glucose 6-phosphate <=> D-Fructose 6-phosphate. Reaction R13199 (GPI), as in step 9 of module M00004.
Step 3: D-Fructose 6-phosphate <=> D-Fructose 1,6-bisphosphate. ATP + D-Fructose 6-phosphate <=> ADP + D-Fructose 1,6-bisphosphate (R00756, EC 2.7.1.11). Catalysed by 6-phosphofructokinase 1: PFKP (104046013).
Step 4: D-Fructose 1,6-bisphosphate <=> Glycerone phosphate + D-Glyceraldehyde 3-phosphate (R01068, EC 4.1.2.13). Catalysed by fructose-bisphosphate aldolase, class I: ALDOB (104050252).
Step 5: Glycerone phosphate <=> D-Glyceraldehyde 3-phosphate. D-Glyceraldehyde 3-phosphate <=> Glycerone phosphate (R01015, EC 5.3.1.1). Catalysed by triosephosphate isomerase (TIM): TPI1 (104047770).
Step 6: D-Glyceraldehyde 3-phosphate <=> 3-Phospho-D-glyceroyl phosphate. D-Glyceraldehyde 3-phosphate + Orthophosphate + NAD+ <=> 3-Phospho-D-glyceroyl phosphate + NADH + H+ (R01061, EC 1.2.1.12). Catalysed by glyceraldehyde 3-phosphate dehydrogenase (phosphorylating): GAPDH (104047260).
Step 7: 3-Phospho-D-glyceroyl phosphate <=> 3-Phospho-D-glycerate. ATP + 3-Phospho-D-glycerate <=> ADP + 3-Phospho-D-glyceroyl phosphate (R01512, EC 2.7.2.3). Catalysed by phosphoglycerate kinase: PGK1 (104042422).
Step 8: 3-Phospho-D-glycerate <=> 2-Phospho-D-glycerate. 2-Phospho-D-glycerate <=> 3-Phospho-D-glycerate (R01518, EC 5.4.2.11). Catalysed by 2,3-bisphosphoglycerate-dependent phosphoglycerate mutase: PGAM1 (104046928); bisphosphoglycerate/phosphoglycerate mutase: BPGM (104045004).
Step 9: 2-Phospho-D-glycerate <=> Phosphoenolpyruvate. 2-Phospho-D-glycerate <=> Phosphoenolpyruvate + H2O (R00658, EC 4.2.1.11). Catalysed by enolase 1/2/3: ENO2 (104039998), ENO1 (104052549); enolase 4: ENO4 (104039806).
Step 10: Phosphoenolpyruvate <=> Pyruvate. ATP + Pyruvate <=> ADP + Phosphoenolpyruvate (R00200, EC 2.7.1.40). Catalysed by pyruvate kinase: PKM (104040574).

Gluconeogenesis, oxaloacetate => fructose-6P (module M00003, complete in this genome)
Step 1: Oxaloacetate <=> Phosphoenolpyruvate. GTP + Oxaloacetate <=> GDP + Phosphoenolpyruvate + CO2 (R00431, EC 4.1.1.32). Catalysed by phosphoenolpyruvate carboxykinase (GTP): PCK1 (104046511). Alternatively: ITP + Oxaloacetate <=> IDP + Phosphoenolpyruvate + CO2 (R00726, EC 4.1.1.32). Catalysed by phosphoenolpyruvate carboxykinase (GTP): PCK1.
Step 2: Phosphoenolpyruvate <=> 2-Phospho-D-glycerate. Reaction R00658 (ENO2, ENO1, ENO4), as in step 9 of module M00001.
Step 3: 2-Phospho-D-glycerate <=> 3-Phospho-D-glycerate. Reaction R01518 (PGAM1, BPGM), as in step 8 of module M00001.
Step 4: 3-Phospho-D-glycerate <=> 3-Phospho-D-glyceroyl phosphate. Reaction R01512 (PGK1), as in step 7 of module M00001.
Step 5: 3-Phospho-D-glyceroyl phosphate <=> D-Glyceraldehyde 3-phosphate. Reaction R01061 (GAPDH), as in step 6 of module M00001.
Step 6: D-Glyceraldehyde 3-phosphate <=> Glycerone phosphate. Reaction R01015 (TPI1), as in step 5 of module M00001.
Step 7: Glycerone phosphate + D-Glyceraldehyde 3-phosphate <=> D-Fructose 1,6-bisphosphate. Reaction R01068 (ALDOB), as in step 4 of module M00001.
Step 8: D-Fructose 1,6-bisphosphate <=> D-Fructose 6-phosphate. D-Fructose 1,6-bisphosphate + H2O <=> D-Fructose 6-phosphate + Orthophosphate (R00762, EC 3.1.3.11). Catalysed by fructose-1,6-bisphosphatase I: 104044958, 104044960.

Glucuronate pathway (uronate pathway) (module M00014, complete in this genome)
Step 1: UDP-glucose <=> UDP-glucuronate. UDP-glucose + H2O + 2 NAD+ <=> UDP-glucuronate + 2 NADH + 2 H+ (R00286, EC 1.1.1.22). Catalysed by UDPglucose 6-dehydrogenase: UGDH (104052142).
Step 2: UDP-glucuronate <=> beta-D-Glucuronoside. UDP-glucuronate + ROH <=> UDP + beta-D-Glucuronoside (R01383, EC 2.4.1.17). Catalysed by glucuronosyltransferase: 104045282, 104050618, 104053578.
Step 3: beta-D-Glucuronoside <=> D-Glucuronate. H2O + beta-D-Glucuronoside <=> D-Glucuronate + Alcohol (R01478, EC 3.2.1.31). Catalysed by klotho: KL (104046685).
Step 4: D-Glucuronate <=> L-Gulonate. L-Gulonate + NADP+ <=> D-Glucuronate + NADPH + H+ (R01481, EC 1.1.1.2). Catalysed by alcohol dehydrogenase (NADP+): AKR1A1 (104050354).
Step 5: L-Gulonate <=> 3-Dehydro-L-gulonate. L-Gulonate + NAD+ <=> 3-Dehydro-L-gulonate + NADH + H+ (R02640, EC 1.1.1.45). Catalysed by L-gulonate 3-dehydrogenase: CRYL1 (104042957).
